Path2Models BMID000000140491: Taurine and hypotaurine metabolism
Organism: Streptococcus pneumoniae serotype 2 (strain D39 / NCTC 7466)
4 reactions and 6 genes.
The model assigns no subsystems; reactions are grouped by the KEGG pathway of their KEGG reaction, so a group may be only a fragment of its pathway. Arrows are two-way because the pipeline did not curate directions.

- CoA + acetyl phosphate(2-) ⇌ acetyl-CoA(4-) + phosphate in the intracellular. acetyl-CoA:phosphate acetyltransferase (EC 2.3.1.8), encoded by SPD_0985 or MetaCyc_GIX6_985_MONOMER.
- acetyl phosphate(2-) + ADP ⇌ acetate + ATP in the intracellular. ATP:acetate phosphotransferase (EC 2.7.2.1, 2.7.2.15), encoded by SPD_1853 or MetaCyc_GIX6_1853_MONOMER.
- H2O + NAD(+) + L-glutamate ⇌ H(+) + NADH(2-) + NH4(+) + 2-oxoglutarate in the intracellular. L-glutamate:NAD+ oxidoreductase (deaminating) (EC 1.4.1.2, 1.4.1.3, 1.4.1.4), encoded by SPD_1158.
- H2O + L-alanine zwitterion + NAD(+) ⇌ H(+) + NADH(2-) + NH4(+) + pyruvate in the intracellular. L-Alanine:NAD+ oxidoreductase (deaminating) (EC 1.4.1.1), encoded by SPD_1791.

Genes: SPD_0985, MetaCyc_GIX6_985_MONOMER, SPD_1853, MetaCyc_GIX6_1853_MONOMER, SPD_1158, SPD_1791